FNEF8-bin_25_2_model_KBase_model (celawson87/reverseEcology): Geraniol degradation
Organism: an organism or community that the file does not name
4 reactions and 3 genes.
The model file names no subsystems; reactions are grouped by the subsystem or pathway that their identifiers have in BiGG, VMH, KEGG or MetaCyc, so a group may be only a fragment of its pathway.

1. rxn07875, EC 1.2.1.-, 1.2.1.86
   H2O + NAD + Geranial <-> NADH + 2 H+ + Geranic acid  (cytosol_0)
   Genes: FNEF8-bin_25_2.CDS.8735

2. rxn07876, EC 1.2.1.-
   H2O + NAD + (R)-(+)-Citronellal <-> NADH + 2 H+ + Citronellate  (cytosol_0)
   Genes: FNEF8-bin_25_2.CDS.8735

3. rxn07885, EC 1.2.1.-
   H2O + NAD + (S)-(-)-Citronellal <-> NADH + 2 H+ + Citronellate  (cytosol_0)
   Genes: FNEF8-bin_25_2.CDS.8735

4. 3-hydroxy-5-methylhex-4-enoyl-CoA:NAD+ oxidoreductase, EC 1.1.1.35
   NAD + 3-Hydroxy-5-methylhex-4-enoyl-CoA <-> NADH + H+ + 5-Methyl-3-oxo-4-hexenoyl-CoA  (cytosol_0)
   Genes: FNEF8-bin_25_2.CDS.8623 or FNEF8-bin_25_2.CDS.8783